A KEGG organism pathway
Organism: Chlamydia trachomatis D/SotonD1 (Prokaryotes > Bacteria > Chlamydiota > Chlamydia)
Derived from the reference map by orthology, which does not show that the pathway is active here.
Only part of this genome's gene assignments is listed here. (part 3 of 3)

Further reactions
  Indoleglycerol phosphate <=> L-Tryptophan. L-Serine + Indoleglycerol phosphate <=> L-Tryptophan + D-Glyceraldehyde 3-phosphate + H2O (R02722, EC 4.2.1.20). Catalysed by tryptophan synthase alpha chain: SOTOND1_00174; tryptophan synthase beta chain: SOTOND1_00173.
  (2R)-3-Sulfolactate <=> 3-Sulfopyruvate. (2R)-3-Sulfolactate + NAD+ <=> 3-Sulfopyruvate + NADH + H+ (R07136, EC 1.1.1.37). Catalysed by malate dehydrogenase: SOTOND1_00397.
  L-Tyrosine <=> 3-(4-Hydroxyphenyl)pyruvate. L-Tyrosine + 2-Oxoglutarate <=> 3-(4-Hydroxyphenyl)pyruvate + L-Glutamate (R00734, EC 2.6.1.1). Catalysed by aspartate aminotransferase: SOTOND1_00677.
  Dephospho-CoA <=> CoA. ATP + Dephospho-CoA <=> ADP + CoA (R00130, EC 2.7.1.24). Catalysed by dephospho-CoA kinase: SOTOND1_00523.
  N-Acetyl-alpha-D-galactosamine 1-phosphate <=> UDP-N-acetyl-D-galactosamine. UTP + N-Acetyl-alpha-D-galactosamine 1-phosphate <=> Diphosphate + UDP-N-acetyl-D-galactosamine (R10183, EC 2.7.7.83). Catalysed by UDP-N-acetylglucosamine/UDP-N-acetylgalactosamine diphosphorylase: SOTOND1_00762.
  L-Arginine <=> Agmatine. L-Arginine <=> Agmatine + CO2 (R00566, EC 4.1.1.19). Catalysed by arginine decarboxylase: SOTOND1_00394.
  Sulfite <=> Hydrogen sulfide. Hydrogen sulfide + 3 NADP+ + 3 H2O <=> Sulfite + 3 NADPH + 3 H+ (R00858, EC 1.8.1.2). Catalysed by sulfite reductase (NADPH) flavoprotein alpha-component: SOTOND1_00461.
  Dihydrolipoylprotein <=> Lipoylprotein. Dihydrolipoylprotein + NAD+ <=> Lipoylprotein + NADH + H+ (R03815, EC 1.8.1.4). Catalysed by dihydrolipoyl dehydrogenase: SOTOND1_00592.
  Phenylpyruvate <=> L-Phenylalanine. L-Phenylalanine + 2-Oxoglutarate <=> Phenylpyruvate + L-Glutamate (R00694, EC 2.6.1.1). Catalysed by aspartate aminotransferase: SOTOND1_00677.
  Starch <=> D-Glucose 1-phosphate. Starch + Orthophosphate <=> Amylose + D-Glucose 1-phosphate (R02111, EC 2.4.1.1). Catalysed by glycogen phosphorylase: SOTOND1_00258; 4-alpha-glucanotransferase: SOTOND1_00089.
  2-Oxoadipate <=> Glutaryl-CoA. 2-Oxoadipate + CoA + NAD+ <=> Glutaryl-CoA + CO2 + NADH + H+ (R01933, EC 1.2.1.-). Catalysed by dihydrolipoyl dehydrogenase: SOTOND1_00592; 2-oxoglutarate dehydrogenase E2 component (dihydrolipoamide succinyltransferase): SOTOND1_00058, SOTOND1_00422.
  Malonyl-[acyl-carrier protein] + Hexadecanoyl-[acp] <=> 3-Oxostearoyl-[acp]. Hexadecanoyl-[acp] + Malonyl-[acyl-carrier protein] <=> 3-Oxostearoyl-[acp] + Acyl-carrier protein + CO2 (R07762, EC 2.3.1.179). Catalysed by 3-oxoacyl-[acyl-carrier-protein] synthase II: SOTOND1_00825.
  3-Oxostearoyl-[acp] <=> (3R)-3-Hydroxyoctadecanoyl-[acyl-carrier protein]. 3-Oxostearoyl-[acp] + NADPH + H+ <=> (3R)-3-Hydroxyoctadecanoyl-[acyl-carrier protein] + NADP+ (R07763, EC 1.1.1.100). Catalysed by 3-oxoacyl-[acyl-carrier protein] reductase: SOTOND1_00247.
  (3R)-3-Hydroxyoctadecanoyl-[acyl-carrier protein] <=> (2E)-Octadecenoyl-[acp]. (3R)-3-Hydroxyoctadecanoyl-[acyl-carrier protein] <=> (2E)-Octadecenoyl-[acp] + H2O (R07764, EC 2.3.1.-, 4.2.1.-). Catalysed by 3-hydroxyacyl-[acyl-carrier-protein] dehydratase: SOTOND1_00566.
  (2E)-Octadecenoyl-[acp] <=> Octadecanoyl-[acyl-carrier protein]. (2E)-Octadecenoyl-[acp] + NADH + H+ <=> Octadecanoyl-[acyl-carrier protein] + NAD+ (R07765, EC 1.3.1.9). Catalysed by enoyl-[acyl-carrier protein] reductase I: SOTOND1_00106.
  Octanoic acid <=> [Lipoyl-carrier protein E2]-N6-octanoyl-L-lysine. ATP + Octanoic acid + Lipoyl-carrier protein E2 <=> [Lipoyl-carrier protein E2]-N6-octanoyl-L-lysine + AMP + Diphosphate (R12429, EC 6.3.1.20). Catalysed by lipoate---protein ligase: SOTOND1_00295, SOTOND1_00531.
  CoA <=> Acyl-carrier protein. CoA + Apo-[acyl-carrier protein] <=> Adenosine 3',5'-bisphosphate + Acyl-carrier protein (R01625, EC 2.7.8.7). Catalysed by holo-[acyl-carrier protein] synthase: SOTOND1_00102.
  (4R)-4-Hydroxy-2-oxoglutarate <=> L-erythro-4-Hydroxyglutamate. L-erythro-4-Hydroxyglutamate + 2-Oxoglutarate <=> (4R)-4-Hydroxy-2-oxoglutarate + L-Glutamate (R05052, EC 2.6.1.1). Catalysed by aspartate aminotransferase: SOTOND1_00677.
  alpha-D-Ribose 1,2-cyclic phosphate 5-phosphate <=> D-Ribose 1,5-bisphosphate. alpha-D-Ribose 1,2-cyclic phosphate 5-phosphate + H2O <=> D-Ribose 1,5-bisphosphate (R10205, EC 3.1.4.55). Catalysed by phosphoribosyl 1,2-cyclic phosphate phosphodiesterase: SOTOND1_00401.
  Pyruvate <=> Acetyl-CoA. Pyruvate + CoA + NAD+ <=> Acetyl-CoA + CO2 + NADH + H+ (R00209, EC 1.2.1.104). Catalysed by pyruvate dehydrogenase E1 component subunit alpha: SOTOND1_00255; pyruvate dehydrogenase E1 component subunit beta: SOTOND1_00256; dihydrolipoyl dehydrogenase: SOTOND1_00592; pyruvate dehydrogenase E2 component (dihydrolipoyllysine-residue acetyltransferase): SOTOND1_00257.
  L-Cysteate <=> 3-Sulfopyruvate. L-Cysteate + 2-Oxoglutarate <=> 3-Sulfopyruvate + L-Glutamate (R02433, EC 2.6.1.1). Catalysed by aspartate aminotransferase: SOTOND1_00677.
  D-Alanine <=> D-Alanyl-D-alanine. ATP + 2 D-Alanine <=> ADP + Orthophosphate + D-Alanyl-D-alanine (R01150, EC 6.3.2.4). Catalysed by D-alanine-D-alanine ligase: SOTOND1_00817.
  3-Sulfinylpyruvate <=> 3-Sulfino-L-alanine. 3-Sulfino-L-alanine + 2-Oxoglutarate <=> 3-Sulfinylpyruvate + L-Glutamate (R02619, EC 2.6.1.1). Catalysed by aspartate aminotransferase: SOTOND1_00677.
  L-Cysteine + [Enzyme]-cysteine <=> [Enzyme]-S-sulfanylcysteine. [Enzyme]-cysteine + L-Cysteine <=> [Enzyme]-S-sulfanylcysteine + L-Alanine (R07460, EC 2.8.1.7). Catalysed by cysteine desulfurase: SOTOND1_00268, SOTOND1_00768.
  Mercaptopyruvate <=> L-Cysteine. L-Cysteine + 2-Oxoglutarate <=> Mercaptopyruvate + Glutamate (R00896, EC 2.6.1.1). Catalysed by aspartate aminotransferase: SOTOND1_00677.
  Phosphoenolpyruvate <=> Pyruvate. Nucleoside triphosphate + Pyruvate <=> NDP + Phosphoenolpyruvate (R02320, EC 2.7.1.40). Catalysed by pyruvate kinase: SOTOND1_00350.
  2-Oxoglutarate <=> Succinyl-CoA. 2-Oxoglutarate + CoA + NAD+ <=> Succinyl-CoA + CO2 + NADH + H+ (R08549, EC 1.2.1.105). Catalysed by 2-oxoglutarate dehydrogenase E1 component: SOTOND1_00057; dihydrolipoyl dehydrogenase: SOTOND1_00592; 2-oxoglutarate dehydrogenase E2 component (dihydrolipoamide succinyltransferase): SOTOND1_00058, SOTOND1_00422.
  Itaconate <=> Itaconyl-CoA. ATP + Itaconate + CoA <=> ADP + Orthophosphate + Itaconyl-CoA (R02404, EC 6.2.1.5). Catalysed by succinyl-CoA synthetase alpha subunit: SOTOND1_00881; succinyl-CoA synthetase beta subunit: SOTOND1_00880.
  D-Fructose 6-phosphate <=> D-Fructose 1,6-bisphosphate. Diphosphate + D-Fructose 6-phosphate <=> Orthophosphate + D-Fructose 1,6-bisphosphate (R00764, EC 2.7.1.90). Catalysed by diphosphate-dependent phosphofructokinase: SOTOND1_00213.
  GDP <=> GTP. GTP + Pyruvate <=> GDP + Phosphoenolpyruvate (R00430, EC 2.7.1.40). Catalysed by pyruvate kinase: SOTOND1_00350.
  Xanthosine 5'-phosphate <=> Xanthosine. Xanthosine 5'-phosphate + H2O <=> Xanthosine + Orthophosphate (R02719, EC 3.1.3.5). Catalysed by 5'/3'-nucleotidase: SOTOND1_00226.
  dGTP <=> dGMP. dGTP + H2O <=> dGMP + Diphosphate (R01855, EC 3.6.1.-). Catalysed by XTP/dITP diphosphohydrolase: SOTOND1_00643.
  Deoxyguanosine <=> dGMP. dGMP + H2O <=> Deoxyguanosine + Orthophosphate (R01968, EC 3.1.3.5). Catalysed by 5'/3'-nucleotidase: SOTOND1_00226.
  Dihydrofolate <=> Folate. Dihydrofolate + NAD+ <=> Folate + NADH + H+ (R02235, EC 1.5.1.3). Catalysed by dihydrofolate reductase: SOTOND1_00650.
  Folate <=> Tetrahydrofolate. Tetrahydrofolate + 2 NAD+ <=> Folate + 2 NADH + 2 H+ (R00937, EC 1.5.1.3). Catalysed by dihydrofolate reductase: SOTOND1_00650.
  Folinic acid <=> 5,10-Methenyltetrahydrofolate. ATP + Folinic acid + H+ <=> ADP + Orthophosphate + 5,10-Methenyltetrahydrofolate (R02301, EC 6.3.3.2). Catalysed by 5-formyltetrahydrofolate cyclo-ligase: SOTOND1_00689.
  Tetrahydrofolate <=> 10-Formyltetrahydrofolate. L-Methionyl-tRNA + 10-Formyltetrahydrofolate <=> Tetrahydrofolate + N-Formylmethionyl-tRNA (R03940, EC 2.1.2.9). Catalysed by methionyl-tRNA formyltransferase: SOTOND1_00564.
  Folate <=> Tetrahydrofolate. Tetrahydrofolate + 2 NADP+ <=> Folate + 2 NADPH + 2 H+ (R00940, EC 1.5.1.3). Catalysed by dihydrofolate reductase: SOTOND1_00650.
  Dihydrofolate <=> Folate. Dihydrofolate + NADP+ <=> Folate + NADPH + H+ (R02236, EC 1.5.1.3). Catalysed by dihydrofolate reductase: SOTOND1_00650.
  AMP <=> Adenine. AMP + H2O <=> Adenine + D-Ribose 5-phosphate (R00182, EC 3.2.2.4). Catalysed by AMP nucleosidase: SOTOND1_00805.
  Adenosine <=> Adenine. Adenosine + Orthophosphate <=> Adenine + alpha-D-Ribose 1-phosphate (R01561, EC 2.4.2.1). Catalysed by purine-nucleoside/S-methyl-5'-thioadenosine phosphorylase / adenosine deaminase: SOTOND1_00059.
  dATP <=> dADP. dATP + Pyruvate <=> dADP + Phosphoenolpyruvate (R01138, EC 2.7.1.40). Catalysed by pyruvate kinase: SOTOND1_00350.
  dADP <=> dAMP. ATP + dAMP <=> ADP + dADP (R01547, EC 2.7.4.3). Catalysed by adenylate kinase: SOTOND1_00130.
  dAMP <=> Deoxyadenosine. dAMP + H2O <=> Deoxyadenosine + Orthophosphate (R02088, EC 3.1.3.5). Catalysed by 5'/3'-nucleotidase: SOTOND1_00226.
  Dimethylallyl diphosphate <=> tRNA containing 6-isopentenyladenosine. Dimethylallyl diphosphate + tRNA adenine <=> Diphosphate + tRNA containing 6-isopentenyladenosine (R01122, EC 2.5.1.75). Catalysed by tRNA dimethylallyltransferase: SOTOND1_00821.
  3-Methyl-2-oxobutanoic acid <=> L-Valine. L-Valine + H2O + NAD+ <=> 3-Methyl-2-oxobutanoic acid + Ammonia + NADH + H+ (R01434, EC 1.4.1.9). Catalysed by leucine dehydrogenase: SOTOND1_00828.
  3-Methyl-2-oxobutanoic acid <=> [Dihydrolipoyllysine-residue (2-methylpropanoyl)transferase] S-(2-methylpropanoyl)dihydrolipoyllysine. 3-Methyl-2-oxobutanoic acid + Enzyme N6-(lipoyl)lysine <=> [Dihydrolipoyllysine-residue (2-methylpropanoyl)transferase] S-(2-methylpropanoyl)dihydrolipoyllysine + CO2 (R01701, EC 1.2.4.4). Catalysed by 2-oxoisovalerate dehydrogenase E1 component: SOTOND1_00359.
  2-Oxobutanoate <=> 2-(alpha-Hydroxypropyl)thiamine diphosphate. 2-Oxobutanoate + Thiamin diphosphate <=> 2-(alpha-Hydroxypropyl)thiamine diphosphate + CO2 (R10996, EC 1.2.4.4). Catalysed by 2-oxoisovalerate dehydrogenase E1 component: SOTOND1_00359.
  2-(alpha-Hydroxypropyl)thiamine diphosphate <=> Enzyme N6-(S-propyldihydrolipoyl)lysine. 2-(alpha-Hydroxypropyl)thiamine diphosphate + Enzyme N6-(lipoyl)lysine <=> Enzyme N6-(S-propyldihydrolipoyl)lysine + Thiamin diphosphate (R10997, EC 1.2.4.4). Catalysed by 2-oxoisovalerate dehydrogenase E1 component: SOTOND1_00359.
  (S)-3-Methyl-2-oxopentanoic acid <=> L-Isoleucine. L-Isoleucine + NAD+ + H2O <=> (S)-3-Methyl-2-oxopentanoic acid + Ammonia + NADH + H+ (R02196, EC 1.4.1.9). Catalysed by leucine dehydrogenase: SOTOND1_00828.
  (S)-3-Methyl-2-oxopentanoic acid <=> [Dihydrolipoyllysine-residue (2-methylpropanoyl)transferase] S-(2-methylbutanoyl)dihydrolipoyllysine. (S)-3-Methyl-2-oxopentanoic acid + Enzyme N6-(lipoyl)lysine <=> [Dihydrolipoyllysine-residue (2-methylpropanoyl)transferase] S-(2-methylbutanoyl)dihydrolipoyllysine + CO2 (R04225, EC 1.2.4.4). Catalysed by 2-oxoisovalerate dehydrogenase E1 component: SOTOND1_00359.
  D-Fructose 1-phosphate <=> Glycerone phosphate. D-Fructose 1-phosphate <=> Glycerone phosphate + D-Glyceraldehyde (R02568, EC 4.1.2.13). Catalysed by fructose-bisphosphate aldolase, class I: SOTOND1_00223.
  CMP <=> Cytidine. CMP + H2O <=> Cytidine + Orthophosphate (R00511, EC 3.1.3.5). Catalysed by 5'/3'-nucleotidase: SOTOND1_00226.
  CDP <=> CMP. ATP + CMP <=> ADP + CDP (R00512, EC 2.7.4.25). Catalysed by CMP/dCMP kinase: SOTOND1_00479.
  dCTP <=> dUTP. dCTP + H2O <=> dUTP + Ammonia (R02325, EC 3.5.4.13). Catalysed by dCTP deaminase: SOTOND1_00042.
  dUDP <=> dUMP. ATP + dUMP <=> ADP + dUDP (R02098, EC 2.7.4.9). Catalysed by dTMP kinase: SOTOND1_00194.
  L-Serine <=> 5,10-Methylenetetrahydromethanopterin. L-Serine + 5,6,7,8-Tetrahydromethanopterin <=> 5,10-Methylenetetrahydromethanopterin + Glycine + H2O (R09099, EC 2.1.2.1). Catalysed by glycine hydroxymethyltransferase: SOTOND1_00458.
  Uroporphyrinogen I <=> Coproporphyrinogen I. Uroporphyrinogen I <=> Coproporphyrinogen I + 4 CO2 (R04972, EC 4.1.1.37). Catalysed by uroporphyrinogen decarboxylase: SOTOND1_00798.
  UMP <=> Uridine. UMP + H2O <=> Uridine + Orthophosphate (R00963, EC 3.1.3.5). Catalysed by 5'/3'-nucleotidase: SOTOND1_00226.
  Thiamin diphosphate <=> Thiamin triphosphate. Thiamin diphosphate + ADP <=> Thiamin triphosphate + AMP (R11319, EC 2.7.4.3). Catalysed by adenylate kinase: SOTOND1_00130.
  2-Polyprenyl-6-methoxy-1,4-benzoquinone <=> 2-Polyprenyl-3-methyl-6-methoxy-1,4-benzoquinone. 2-Polyprenyl-6-methoxy-1,4-benzoquinone + S-Adenosyl-L-methionine <=> 2-Polyprenyl-3-methyl-6-methoxy-1,4-benzoquinone + S-Adenosyl-L-homocysteine (R08774). Catalysed by demethylmenaquinone methyltransferase / 2-methoxy-6-polyprenyl-1,4-benzoquinol methylase: SOTOND1_00454.
  Links Ubiquinol and Ubiquinone. 2 Ubiquinol + Oxygen + 4 H+ <=> 2 Ubiquinone + 2 H2O + 4 H+ (R11325, EC 7.1.1.7). Catalysed by cytochrome bd ubiquinol oxidase subunit I: SOTOND1_00014; cytochrome bd ubiquinol oxidase subunit II: SOTOND1_00015.
  meso-2,6-Diaminoheptanedioate <=> UDP-N-acetylmuramoyl-L-alanyl-gamma-D-glutamyl-meso-2,6-diaminopimelate. ATP + UDP-N-acetylmuramoyl-L-alanyl-D-glutamate + meso-2,6-Diaminoheptanedioate <=> ADP + Orthophosphate + UDP-N-acetylmuramoyl-L-alanyl-gamma-D-glutamyl-meso-2,6-diaminopimelate (R02788, EC 6.3.2.13). Catalysed by UDP-N-acetylmuramoyl-L-alanyl-D-glutamate--2,6-diaminopimelate ligase: SOTOND1_00279.
  UDP-N-acetylmuramoyl-L-alanyl-gamma-D-glutamyl-meso-2,6-diaminopimelate <=> UDP-N-acetylmuramoyl-L-alanyl-D-glutamyl-6-carboxy-L-lysyl-D-alanyl-D-alanine. ATP + UDP-N-acetylmuramoyl-L-alanyl-gamma-D-glutamyl-meso-2,6-diaminopimelate + D-Alanyl-D-alanine <=> ADP + Orthophosphate + UDP-N-acetylmuramoyl-L-alanyl-D-glutamyl-6-carboxy-L-lysyl-D-alanyl-D-alanine (R04617, EC 6.3.2.10). Catalysed by UDP-N-acetylmuramoyl-tripeptide--D-alanyl-D-alanine ligase: SOTOND1_00811.
  UDP-N-acetylmuramoyl-L-alanyl-D-glutamyl-6-carboxy-L-lysyl-D-alanyl-D-alanine <=> Undecaprenyl-diphospho-N-acetylmuramoyl-L-alanyl-D-glutamyl-meso-2,6-diaminopimeloyl-D-alanyl-D-alanine. UDP-N-acetylmuramoyl-L-alanyl-D-glutamyl-6-carboxy-L-lysyl-D-alanyl-D-alanine + di-trans,poly-cis-Undecaprenyl phosphate <=> UMP + Undecaprenyl-diphospho-N-acetylmuramoyl-L-alanyl-D-glutamyl-meso-2,6-diaminopimeloyl-D-alanyl-D-alanine (R05630, EC 2.7.8.13). Catalysed by phospho-N-acetylmuramoyl-pentapeptide-transferase: SOTOND1_00812.
  Undecaprenyl-diphospho-N-acetylmuramoyl-L-alanyl-D-glutamyl-meso-2,6-diaminopimeloyl-D-alanyl-D-alanine <=> Undecaprenyl-diphospho-N-acetylmuramoyl-(N-acetylglucosamine)-L-alanyl-D-glutamyl-meso-2,6-diaminopimeloyl-D-alanyl-D-alanine. Undecaprenyl-diphospho-N-acetylmuramoyl-L-alanyl-D-glutamyl-meso-2,6-diaminopimeloyl-D-alanyl-D-alanine + UDP-N-acetyl-alpha-D-glucosamine <=> Undecaprenyl-diphospho-N-acetylmuramoyl-(N-acetylglucosamine)-L-alanyl-D-glutamyl-meso-2,6-diaminopimeloyl-D-alanyl-D-alanine + UDP (R05032, EC 2.4.1.227). Catalysed by UDP-N-acetylglucosamine--N-acetylmuramyl-(pentapeptide) pyrophosphoryl-undecaprenol N-acetylglucosamine transferase: SOTOND1_00816.
  Nicotinate D-ribonucleotide <=> Nicotinate D-ribonucleoside. Nicotinate D-ribonucleotide + H2O <=> Nicotinate D-ribonucleoside + Orthophosphate (R03346, EC 3.1.3.5). Catalysed by 5'/3'-nucleotidase: SOTOND1_00226.
  dGDP <=> dGTP. dGTP + Pyruvate <=> dGDP + Phosphoenolpyruvate (R01858, EC 2.7.1.40). Catalysed by pyruvate kinase: SOTOND1_00350.
  dGDP <=> dGMP. ATP + dGMP <=> ADP + dGDP (R02090, EC 2.7.4.8). Catalysed by guanylate kinase: SOTOND1_00032.
  dCDP <=> dCMP. ATP + dCMP <=> ADP + dCDP (R01665, EC 2.7.4.25). Catalysed by CMP/dCMP kinase: SOTOND1_00479.
  4-Methyl-2-oxopentanoate <=> L-Leucine. L-Leucine + H2O + NAD+ <=> 4-Methyl-2-oxopentanoate + Ammonia + NADH + H+ (R01088, EC 1.4.1.9). Catalysed by leucine dehydrogenase: SOTOND1_00828.
  Links Enzyme N6-(lipoyl)lysine + 4-Methyl-2-oxopentanoate and [Dihydrolipoyllysine-residue (2-methylpropanoyl)transferase] S-(3-methylbutanoyl)dihydrolipoyllysine. 4-Methyl-2-oxopentanoate + Enzyme N6-(lipoyl)lysine <=> [Dihydrolipoyllysine-residue (2-methylpropanoyl)transferase] S-(3-methylbutanoyl)dihydrolipoyllysine + CO2 (R01702, EC 1.2.4.4). Catalysed by 2-oxoisovalerate dehydrogenase E1 component: SOTOND1_00359.
  Indole <=> L-Tryptophan. L-Serine + Indole <=> L-Tryptophan + H2O (R00674, EC 4.2.1.20). Catalysed by tryptophan synthase alpha chain: SOTOND1_00174; tryptophan synthase beta chain: SOTOND1_00173.
  Thymidine <=> dTMP. dTMP + H2O <=> Thymidine + Orthophosphate (R01569, EC 3.1.3.5). Catalysed by 5'/3'-nucleotidase: SOTOND1_00226.
  Biotin <=> Biotinyl-5'-AMP. ATP + Biotin <=> Diphosphate + Biotinyl-5'-AMP (R01074, EC 6.3.4.15). Catalysed by BirA family transcriptional regulator, biotin operon repressor / biotin---[acetyl-CoA-carboxylase] ligase: SOTOND1_00772.
  Biotinyl-5'-AMP <=> Holo-[carboxylase]. Biotinyl-5'-AMP + Apo-[carboxylase] <=> AMP + Holo-[carboxylase] (R05145, EC 6.3.4.15). Catalysed by BirA family transcriptional regulator, biotin operon repressor / biotin---[acetyl-CoA-carboxylase] ligase: SOTOND1_00772.
  Maltose <=> D-Glucose. Amylose + n D-Glucose <=> n Maltose (R05196, EC 2.4.1.25). Catalysed by 4-alpha-glucanotransferase: SOTOND1_00089.
  Tetrahydrobiopterin <=> 7,8-Dihydrobiopterin. Tetrahydrobiopterin + NADP+ <=> 7,8-Dihydrobiopterin + NADPH + H+ (R11765, EC 1.5.1.3). Catalysed by dihydrofolate reductase: SOTOND1_00650.
  Reduced FMN <=> Prenylated FMNH2. Dimethylallyl phosphate + Reduced FMN <=> Prenylated FMNH2 + Orthophosphate (R11225, EC 2.5.1.129). Catalysed by flavin prenyltransferase: SOTOND1_00228.
  D-Tagatose 6-phosphate <=> D-Tagatose 1,6-bisphosphate. D-Tagatose 6-phosphate + ATP <=> D-Tagatose 1,6-bisphosphate + ADP (R03236, EC 2.7.1.11). Catalysed by 6-phosphofructokinase 1: SOTOND1_00211.
  D-Tagatose 6-phosphate <=> D-Tagatose 1,6-bisphosphate. CTP + D-Tagatose 6-phosphate <=> CDP + D-Tagatose 1,6-bisphosphate (R03237, EC 2.7.1.11). Catalysed by 6-phosphofructokinase 1: SOTOND1_00211.
  D-Tagatose 6-phosphate <=> D-Tagatose 1,6-bisphosphate. UTP + D-Tagatose 6-phosphate <=> UDP + D-Tagatose 1,6-bisphosphate (R03238, EC 2.7.1.11). Catalysed by 6-phosphofructokinase 1: SOTOND1_00211.
  D-Tagatose 6-phosphate <=> D-Tagatose 1,6-bisphosphate. ITP + D-Tagatose 6-phosphate <=> IDP + D-Tagatose 1,6-bisphosphate (R03239, EC 2.7.1.11). Catalysed by 6-phosphofructokinase 1: SOTOND1_00211.
  3'-Phosphoadenylyl sulfate <=> Adenylyl sulfate. 3'-Phosphoadenylyl sulfate + H2O <=> Adenylyl sulfate + Orthophosphate (R00508, EC 3.1.3.7). Catalysed by 3'(2'), 5'-bisphosphate nucleotidase: SOTOND1_00829.
  sn-Glycerol 3-phosphate <=> Glycerone phosphate. sn-Glycerol 3-phosphate + NAD+ <=> Glycerone phosphate + NADH + H+ (R00842, EC 1.1.1.94). Catalysed by glycerol-3-phosphate dehydrogenase (NAD(P)+): SOTOND1_00761.
  sn-Glycerol 3-phosphate <=> Glycerone phosphate. sn-Glycerol 3-phosphate + NADP+ <=> Glycerone phosphate + NADPH + H+ (R00844, EC 1.1.1.94). Catalysed by glycerol-3-phosphate dehydrogenase (NAD(P)+): SOTOND1_00761.
  CDP-diacylglycerol <=> Phosphatidylglycerophosphate. CDP-diacylglycerol + sn-Glycerol 3-phosphate <=> CMP + Phosphatidylglycerophosphate (R01801, EC 2.7.8.5). Catalysed by CDP-diacylglycerol---glycerol-3-phosphate 3-phosphatidyltransferase: SOTOND1_00527, SOTOND1_00851.
  D-Glucose 6-phosphate <=> D-Fructose 6-phosphate (R00771, EC 5.3.1.9). Catalysed by glucose-6-phosphate isomerase: SOTOND1_00399.
  Cys-Gly <=> Glycine + L-Cysteine. Cys-Gly + H2O <=> L-Cysteine + Glycine (R00899, EC 3.4.11.1). Catalysed by leucyl aminopeptidase: SOTOND1_00048.
  R-S-Cysteinylglycine <=> S-Substituted L-cysteine. R-S-Cysteinylglycine + H2O <=> S-Substituted L-cysteine + Glycine (R04951, EC 3.4.11.1). Catalysed by leucyl aminopeptidase: SOTOND1_00048.
  ITP <=> IMP. ITP + H2O <=> IMP + Diphosphate (R00720, EC 3.6.1.66). Catalysed by XTP/dITP diphosphohydrolase: SOTOND1_00643.
  ITP <=> IDP. ATP + IDP <=> ADP + ITP (R00722, EC 2.7.4.6). Catalysed by nucleoside-diphosphate kinase: SOTOND1_00532.
  Acyl-[acyl-carrier protein] <=> trans-2,3-Dehydroacyl-[acyl-carrier protein]. Acyl-[acyl-carrier protein] + NADP+ <=> trans-2,3-Dehydroacyl-[acyl-carrier protein] + NADPH + H+ (R01404, EC 1.3.1.10). Catalysed by enoyl-[acyl-carrier protein] reductase I: SOTOND1_00106.
  Deoxycytidine <=> dCMP. dCMP + H2O <=> Deoxycytidine + Orthophosphate (R01664, EC 3.1.3.5). Catalysed by 5'/3'-nucleotidase: SOTOND1_00226.
  Nicotinamide-beta-riboside <=> Nicotinamide D-ribonucleotide. Nicotinamide D-ribonucleotide + H2O <=> Nicotinamide-beta-riboside + Orthophosphate (R02323, EC 3.1.3.5). Catalysed by 5'/3'-nucleotidase: SOTOND1_00226.
  Deoxyuridine <=> dUMP. dUMP + H2O <=> Deoxyuridine + Orthophosphate (R02102, EC 3.1.3.5). Catalysed by 5'/3'-nucleotidase: SOTOND1_00226.
  beta-D-Fructose 6-phosphate <=> alpha-D-Glucose 6-phosphate. alpha-D-Glucose 6-phosphate <=> beta-D-Fructose 6-phosphate (R02740, EC 5.3.1.9). Catalysed by glucose-6-phosphate isomerase: SOTOND1_00399.
  3-Oxoacyl-[acyl-carrier protein] <=> (3R)-3-Hydroxyacyl-[acyl-carrier protein]. (3R)-3-Hydroxyacyl-[acyl-carrier protein] + NADP+ <=> 3-Oxoacyl-[acyl-carrier protein] + NADPH + H+ (R02767, EC 1.1.1.100). Catalysed by 3-oxoacyl-[acyl-carrier protein] reductase: SOTOND1_00247.
  (3R)-3-Hydroxyacyl-[acyl-carrier protein] <=> trans-2,3-Dehydroacyl-[acyl-carrier protein]. (3R)-3-Hydroxyacyl-[acyl-carrier protein] <=> trans-2,3-Dehydroacyl-[acyl-carrier protein] + H2O (R10208, EC 4.2.1.59). Catalysed by 3-hydroxyacyl-[acyl-carrier-protein] dehydratase: SOTOND1_00566.
  UDP-N-acetylmuramoyl-L-alanine <=> UDP-N-acetylmuramoyl-L-alanyl-D-glutamate. ATP + UDP-N-acetylmuramoyl-L-alanine + D-Glutamate <=> ADP + Orthophosphate + UDP-N-acetylmuramoyl-L-alanyl-D-glutamate (R02783, EC 6.3.2.9). Catalysed by UDP-N-acetylmuramoylalanine--D-glutamate ligase: SOTOND1_00813.
  UDP-N-acetylmuramoyl-L-alanyl-gamma-D-glutamyl-L-lysine <=> UDPMurNAc(oyl-L-Ala-D-gamma-Glu-L-Lys-D-Ala-D-Ala). ATP + UDP-N-acetylmuramoyl-L-alanyl-gamma-D-glutamyl-L-lysine + D-Alanyl-D-alanine <=> ADP + Orthophosphate + UDPMurNAc(oyl-L-Ala-D-gamma-Glu-L-Lys-D-Ala-D-Ala) (R04573, EC 6.3.2.10). Catalysed by UDP-N-acetylmuramoyl-tripeptide--D-alanyl-D-alanine ligase: SOTOND1_00811.
  UDPMurNAc(oyl-L-Ala-D-gamma-Glu-L-Lys-D-Ala-D-Ala) <=> MurAc(oyl-L-Ala-D-gamma-Glu-L-Lys-D-Ala-D-Ala)-diphospho-undecaprenol. UDPMurNAc(oyl-L-Ala-D-gamma-Glu-L-Lys-D-Ala-D-Ala) + di-trans,poly-cis-Undecaprenyl phosphate <=> UMP + MurAc(oyl-L-Ala-D-gamma-Glu-L-Lys-D-Ala-D-Ala)-diphospho-undecaprenol (R05629, EC 2.7.8.13). Catalysed by phospho-N-acetylmuramoyl-pentapeptide-transferase: SOTOND1_00812.
  MurAc(oyl-L-Ala-D-gamma-Glu-L-Lys-D-Ala-D-Ala)-diphospho-undecaprenol <=> Undecaprenyl-diphospho-N-acetylmuramoyl-(N-acetylglucosamine)-L-alanyl-gamma-D-glutamyl-L-lysyl-D-alanyl-D-alanine. MurAc(oyl-L-Ala-D-gamma-Glu-L-Lys-D-Ala-D-Ala)-diphospho-undecaprenol + UDP-N-acetyl-alpha-D-glucosamine <=> Undecaprenyl-diphospho-N-acetylmuramoyl-(N-acetylglucosamine)-L-alanyl-gamma-D-glutamyl-L-lysyl-D-alanyl-D-alanine + UDP (R05662, EC 2.4.1.227). Catalysed by UDP-N-acetylglucosamine--N-acetylmuramyl-(pentapeptide) pyrophosphoryl-undecaprenol N-acetylglucosamine transferase: SOTOND1_00816.
  XTP <=> Xanthosine 5'-phosphate. XTP + H2O <=> Xanthosine 5'-phosphate + Diphosphate (R02720, EC 3.6.1.66). Catalysed by XTP/dITP diphosphohydrolase: SOTOND1_00643.
  3'-AMP <=> Adenosine. 3'-AMP + H2O <=> Adenosine + Orthophosphate (R01562, EC 3.1.3.6). Catalysed by 5'/3'-nucleotidase: SOTOND1_00226.
  3'-UMP <=> Uridine. 3'-UMP + H2O <=> Uridine + Orthophosphate (R01877, EC 3.1.3.6). Catalysed by 5'/3'-nucleotidase: SOTOND1_00226.
  L-Selenocysteine <=> L-Alanine + Hydrogen selenide. L-Selenocysteine + Reduced acceptor <=> Hydrogen selenide + L-Alanine + Acceptor (R03599, EC 4.4.1.16). Catalysed by cysteine desulfurase / selenocysteine lyase: SOTOND1_00733.
  Glutaminyl-tRNA <=> L-Glutamyl-tRNA(Gln). Glutaminyl-tRNA + L-Glutamate + Orthophosphate + ADP <=> L-Glutamyl-tRNA(Gln) + L-Glutamine + ATP + H2O (R03905, EC 6.3.5.7). Catalysed by aspartyl-tRNA(Asn)/glutamyl-tRNA(Gln) amidotransferase subunit A: SOTOND1_00004; aspartyl-tRNA(Asn)/glutamyl-tRNA(Gln) amidotransferase subunit B: SOTOND1_00005; aspartyl-tRNA(Asn)/glutamyl-tRNA(Gln) amidotransferase subunit C: SOTOND1_00003.
  3'-CMP <=> Cytidine. 3'-CMP + H2O <=> Cytidine + Orthophosphate (R02370, EC 3.1.3.6). Catalysed by 5'/3'-nucleotidase: SOTOND1_00226.
  L-Selenomethionine <=> Selenomethionyl-tRNA(Met). ATP + L-Selenomethionine + tRNA(Met) <=> AMP + Diphosphate + Selenomethionyl-tRNA(Met) (R04773, EC 6.1.1.10). Catalysed by methionyl-tRNA synthetase: SOTOND1_00034.
  Guanosine 3'-phosphate <=> Guanosine. Guanosine 3'-phosphate + H2O <=> Guanosine + Orthophosphate (R02148, EC 3.1.3.6). Catalysed by 5'/3'-nucleotidase: SOTOND1_00226.
  (R)-Lipoate <=> Lipoyl-AMP. ATP + (R)-Lipoate <=> Diphosphate + Lipoyl-AMP (R07770, EC 6.3.1.20). Catalysed by lipoate---protein ligase: SOTOND1_00295, SOTOND1_00531.
  (R)-Lipoate <=> Enzyme N6-(lipoyl)lysine. ATP + (R)-Lipoate + [Lipoyl-carrier protein]-L-lysine <=> Protein N6-(lipoyl)lysine + AMP + Diphosphate (R11143, EC 6.3.1.20). Catalysed by lipoate---protein ligase: SOTOND1_00295, SOTOND1_00531.
  H. pylori KDO2-lipid IVA <=> Stearoyl-KDO2-lipid IVA. Octadecanoyl-[acyl-carrier protein] + H. pylori KDO2-lipid IVA <=> Stearoyl-KDO2-lipid IVA + Acyl-carrier protein (R12193, EC 2.3.1.-). Catalysed by Kdo2-lipid IVA lauroyltransferase/acyltransferase: SOTOND1_00011.
  Acyl-[acyl-carrier protein] <=> Acyl phosphate. Acyl-[acyl-carrier protein] + Orthophosphate <=> Acyl phosphate + Acyl-carrier protein (R12240, EC 2.3.1.274). Catalysed by phosphate acyltransferase: SOTOND1_00868.
  (R)-Lipoate <=> Lipoylprotein. ATP + (R)-Lipoate + Glycine cleavage system H <=> Lipoylprotein + AMP + Diphosphate (R12433, EC 6.3.1.20). Catalysed by lipoate---protein ligase: SOTOND1_00295, SOTOND1_00531.
  Dihydrolipoate <=> Dihydrolipoyl-AMP. ATP + Dihydrolipoate <=> Dihydrolipoyl-AMP + Diphosphate (R12434). Catalysed by lipoate---protein ligase: SOTOND1_00295, SOTOND1_00531.
  Acyl-[acyl-carrier protein] + Malonyl-[acyl-carrier protein] <=> 3-Oxoacyl-[acyl-carrier protein] + CO2 + Acyl-carrier protein (R02768, EC 2.3.1.179). Catalysed by 3-oxoacyl-[acyl-carrier-protein] synthase II: SOTOND1_00825.

Other genes on the map
  SOTOND1_00319: V-type ATP synthase subunit A [K02117; EC 7.1.2.2, 7.2.2.1]
  SOTOND1_00317: V-type ATP synthase subunit D [K02120]
  SOTOND1_00316: V-type ATP synthase subunit I [K02123]
  SOTOND1_00315: V-type ATP synthase subunit K [K02124]
  SOTOND1_00280: peptidoglycan synthase FtsI [K03587; EC 3.4.16.4]
  SOTOND1_00586: D-alanyl-D-alanine carboxypeptidase fraction C [K07258; EC 3.4.16.4]

The pathway described above: Metabolic pathways - Chlamydia trachomatis D/SotonD1
KEGG pathway ctrd01100

Modules complete in this genome
  Shikimate pathway, phosphoenolpyruvate + erythrose-4P => chorismate (M00022)
  Pyrimidine ribonucleotide biosynthesis, UMP => UDP/UTP,CDP/CTP (M00052)
  Deoxyribonucleotide biosynthesis, ADP/GDP/CDP/UDP => dATP/dGTP/dCTP/dUTP (M00053)
  Citrate cycle, second carbon oxidation, 2-oxoglutarate => oxaloacetate (M00011)
  Glycolysis, core module involving three-carbon compounds (M00002)
  Pentose phosphate pathway (Pentose phosphate cycle) (M00004)
  Pentose phosphate pathway, oxidative phase, glucose-6P => ribulose-5P (M00006)
  Pentose phosphate pathway, non-oxidative phase, fructose-6P => ribose-5P (M00007)
  Heme biosynthesis, plants and bacteria, glutamate => heme (M00121)
  Fatty acid biosynthesis, initiation (M00082)
  Fatty acid biosynthesis, elongation (M00083)
  Pyruvate oxidation, pyruvate => acetyl-CoA (M00307)
  Phosphatidylethanolamine (PE) biosynthesis, PA => PS => PE (M00093)
  Tetrahydrofolate biosynthesis, mediated by ribA and trpF, GTP => THF (M00840)
  Glycogen biosynthesis, glucose-1P => glycogen/starch (M00854)
  UDP-GlcNAc biosynthesis, prokaryotes, Fru-6P => UDP-GlcNAc (M00909)
  UDP-MurNAc biosynthesis, Fru-6P => UDP-MurNAc (M00995)
